A KEGG organism pathway
Organism: Streptococcus gallolyticus subsp. gallolyticus ATCC 43143 (Prokaryotes > Bacteria > Bacilli > Streptococcus)
Projected from a reference pathway through KEGG orthologs, so not all of it need apply to this organism.

## Reaction sequence 1
1) D-Glucose 1-phosphate => dTDP-glucose. dTTP + D-Glucose 1-phosphate <=> Diphosphate + dTDP-glucose (R02328, EC 2.7.7.24). Catalysed by glucose-1-phosphate thymidylyltransferase: rfbA (SGGB_0814).
2) dTDP-glucose => dTDP-4-oxo-6-deoxy-D-glucose. dTDP-glucose <=> dTDP-4-oxo-6-deoxy-D-glucose + H2O (R06513, EC 4.2.1.46). Catalysed by dTDP-glucose 4,6-dehydratase: rfbB (SGGB_0817).
3) dTDP-4-oxo-6-deoxy-D-glucose <=> dTDP-4-dehydro-beta-L-rhamnose (R06514, EC 5.1.3.13). Catalysed by dTDP-4-dehydrorhamnose 3,5-epimerase: rfbC (SGGB_0815).
4) dTDP-4-dehydro-beta-L-rhamnose => dTDP-L-rhamnose. dTDP-L-rhamnose + NADP+ <=> dTDP-4-dehydro-beta-L-rhamnose + NADPH + H+ (R02777, EC 1.1.1.133). Catalysed by dTDP-4-dehydrorhamnose reductase: rfbD (SGGB_1375).

## Further reactions
  D-Glucose 1-phosphate <=> UDP-glucose. UTP + D-Glucose 1-phosphate <=> Diphosphate + UDP-glucose (R00289, EC 2.7.7.9). Catalysed by UTP--glucose-1-phosphate uridylyltransferase: galU (SGGB_2077).
  N-Acetyl-alpha-D-glucosamine 1-phosphate => UDP-N-acetyl-alpha-D-glucosamine. UTP + N-Acetyl-alpha-D-glucosamine 1-phosphate <=> Diphosphate + UDP-N-acetyl-alpha-D-glucosamine (R00416, EC 2.7.7.23). Catalysed by bifunctional UDP-N-acetylglucosamine pyrophosphorylase / glucosamine-1-phosphate N-acetyltransferase: glmU (SGGB_1709).

The pathway described above: O-Antigen nucleotide sugar biosynthesis - Streptococcus gallolyticus subsp. gallolyticus ATCC 43143
KEGG pathway sgt00541
Class: Metabolism > Glycan biosynthesis and metabolism

## Modules complete in this genome
  dTDP-L-Rha biosynthesis, Glc-1P => dTDP-L-Rha (M00793)
